Organism: Mus musculus
Category: Metabolic
Propagated by homology from PW026735

Reactions among these elements
1. Dihydroxyacetone phosphate + NADH => Glycerol 3-phosphate + NAD; enzyme: Glycerol-3-phosphate dehydrogenase [NAD(+)], cytoplasmic (Gpd1)
2. Stearidonoyl-CoA + Glycerol 3-phosphate => Coenzyme A + LysoPA(18:4(6Z,9Z,12Z,15Z)/0:0); enzyme: Glycerol-3-phosphate acyltransferase (Gpam)
3. LysoPA(18:4(6Z,9Z,12Z,15Z)/0:0) + Docosadienoyl-CoA => Coenzyme A + PA(18:4(6Z,9Z,12Z,15Z)/22:2(13Z,16Z)); enzyme: 1-Acyl-sn-glycerol-3-phosphate acyltransferase (Agpat2)
4. PA(18:4(6Z,9Z,12Z,15Z)/22:2(13Z,16Z)) + Water => DG(18:4(6Z,9Z,12Z,15Z)/22:2(13Z,16Z)/0:0) + Phosphate; enzyme: Phosphatidate phosphatase (Lpin1)
5. DG(18:4(6Z,9Z,12Z,15Z)/22:2(13Z,16Z)/0:0) + Eicosapentaenoyl-CoA => TG(18:4(6Z,9Z,12Z,15Z)/22:2(13Z,16Z)/20:5(5Z,8Z,11Z,14Z,17Z)) + Coenzyme A; enzyme: Diacylglycerol O-acyltransferase

Proteins
Glycerol-3-phosphate dehydrogenase [NAD(+)], cytoplasmic (Gpd1, P13707); Glycerol-3-phosphate dehydrogenase [NAD(+)], cytoplasmic (Gpd1, Q5DTS5); Glycerol-3-phosphate acyltransferase; 1-acyl-sn-glycerol-3-phosphate acyltransferase

Genes in the diagram
Gpam, Agpat1, Lpin1, Dgat1

Metabolites
Coenzyme A; DG(18:4(6Z,9Z,12Z,15Z)/22:2(13Z,16Z)/0:0); Dihydroxyacetone phosphate; Docosadienoyl-CoA; Eicosapentaenoyl-CoA; Glycerol 3-phosphate; Hydrogen Ion; LysoPA(18:4(6Z,9Z,12Z,15Z)/0:0); NAD; NADH; PA(18:4(6Z,9Z,12Z,15Z)/22:2(13Z,16Z)); Phosphate; Stearidonoyl-CoA; TG(18:4(6Z,9Z,12Z,15Z)/22:2(13Z,16Z)/20:5(5Z,8Z,11Z,14Z,17Z)); Water

Description
A triglyceride (TG, triacylglycerol, TAG, or triacylglyceride) is an ester derived from glycerol and three fatty acids. Triglycerides are the main constituents of body fat in humans and other animals, as well as vegetable fat. They are also present in the blood to enable the bidirectional transference of adipose fat and blood glucose from the liver, and are a major component of human skin oils. (Wikipedia) De novo biosynthesis of triglycerides is also known as the phosphatidic acid pathway, and it is mainly associated with the liver and adipose tissue. All membrane-localized enzymes are coloured dark green in the image. First, dihydroxyacetone phosphate (or glycerone phosphate) from glycolysis is used by the cytosolic enzyme glycerol-3-phosphate dehydrogenase [NAD(+)] to synthesize sn-glycerol 3-phosphate. Second, the mitochondrial outer membrane enzyme glycerol-3-phosphate acyltransferase esterifies an acyl-group to the sn-1 position of sn-glycerol 3-phosphate to form 1-acyl-sn-glycerol 3-phosphate (lysophosphatidic acid or LPA). The next three steps are localized to the endoplasmic reticulum membrane. The enzyme 1-acyl-sn-glycerol-3-phosphate acyltransferase converts LPA into phosphatidic acid (1,2-diacyl-sn-glycerol 3-phosphate) by esterifying an acyl-group to the sn-2 position of the glycerol backbone. Next, magnesium-dependent phosphatidate phosphatase catalyzes the conversion of phosphatidic acid into diacylglycerol. Last, the enzyme diacylglycerol O-acyltransferase synthesizes triacylglycerol from diacylglycerol and a fatty acyl-CoA.

Pathway: De Novo Triacylglycerol Biosynthesis TG(18:4(6Z,9Z,12Z,15Z)/22:2(13Z,16Z)/20:5(5Z,8Z,11Z,14Z,17Z)) (PW140519)